A KEGG organism pathway
Organism: Xanthomonas euvesicatoria pv. vesicatoria (Prokaryotes > Bacteria > other Gammaproteobacteria > Xanthomonas)
The steps and any description are KEGG's general ones. This genome's genes are matched to them by orthology.

Reaction sequence 1:
1. L-Tyrosine <=> 3-(4-Hydroxyphenyl)pyruvate. L-Tyrosine + 2-Oxoglutarate <=> 3-(4-Hydroxyphenyl)pyruvate + L-Glutamate (R00734, EC 2.6.1.57, 2.6.1.9). Catalysed by histidinol-phosphate aminotransferase: hisC (XCV1667), hisC2 (XCV1876), hisC3 (XCV3538); aromatic-amino-acid transaminase: XCV0101.
2. 3-(4-Hydroxyphenyl)pyruvate => Homogentisate. 3-(4-Hydroxyphenyl)pyruvate + Oxygen <=> Homogentisate + CO2 (R02521, EC 1.13.11.27). Catalysed by 4-hydroxyphenylpyruvate dioxygenase: XCV0482.
3. Homogentisate => 4-Maleylacetoacetate. Homogentisate + Oxygen <=> 4-Maleylacetoacetate (R02519, EC 1.13.11.5). Catalysed by homogentisate 1,2-dioxygenase: hmgA (XCV0484).
4. 4-Maleylacetoacetate <=> 4-Fumarylacetoacetate (R03181, EC 5.2.1.2). Catalysed by maleylacetoacetate isomerase: XCV3731.
5. 4-Fumarylacetoacetate => Acetoacetate + Fumarate. Acetoacetate + Fumarate <=> 4-Fumarylacetoacetate + H2O (R01364, EC 3.7.1.2). Catalysed by fumarylacetoacetate (FAA) hydrolase: uptA (XCV3732).

Further reactions:
* Tyramine => 4-Hydroxyphenylacetaldehyde. Tyramine + H2O + Oxygen <=> 4-Hydroxyphenylacetaldehyde + Ammonia + Hydrogen peroxide (R02382, EC 1.4.3.4). Catalysed by monoamine oxidase: XCV3541.
* 3-Fumarylpyruvate => Pyruvate + Fumarate. 3-Fumarylpyruvate + H2O <=> Fumarate + Pyruvate (R01085, EC 3.7.1.20). Catalysed by fumarylpyruvate hydrolase: XCV3423.
* 2,4-Dihydroxyhept-2-enedioate => Succinate semialdehyde. Succinate semialdehyde + Pyruvate <=> 2,4-Dihydroxyhept-2-enedioate (R01647, EC 4.1.2.52). Catalysed by 4-hydroxy-2-oxoheptanedioate aldolase: XCV3305.
* Succinate semialdehyde => Succinate. Succinate semialdehyde + NAD+ + H2O <=> Succinate + NADH + H+ (R00713, EC 1.2.1.16). Catalysed by succinate-semialdehyde dehydrogenase / glutarate-semialdehyde dehydrogenase: XCV2647.
* Succinate semialdehyde => Succinate. Succinate semialdehyde + NADP+ + H2O <=> Succinate + NADPH + H+ (R00714, EC 1.2.1.16, 1.2.1.79). Catalysed by succinate-semialdehyde dehydrogenase / glutarate-semialdehyde dehydrogenase: XCV2647.
* Dopamine => 3,4-Dihydroxyphenylacetaldehyde. Dopamine + H2O + Oxygen <=> 3,4-Dihydroxyphenylacetaldehyde + Ammonia + Hydrogen peroxide (R04300, EC 1.4.3.4). Catalysed by monoamine oxidase: XCV3541.
* 3-Methoxytyramine => 3-Methoxy-4-hydroxyphenylacetaldehyde. 3-Methoxytyramine + H2O + Oxygen <=> 3-Methoxy-4-hydroxyphenylacetaldehyde + Hydrogen peroxide + Ammonia (R04890, EC 1.4.3.4). Catalysed by monoamine oxidase: XCV3541.
* L-Noradrenaline => 3,4-Dihydroxymandelaldehyde. L-Noradrenaline + H2O + Oxygen <=> 3,4-Dihydroxymandelaldehyde + Ammonia + Hydrogen peroxide (R02532, EC 1.4.3.4). Catalysed by monoamine oxidase: XCV3541.
* L-Normetanephrine => 3-Methoxy-4-hydroxyphenylglycolaldehyde. L-Normetanephrine + H2O + Oxygen <=> 3-Methoxy-4-hydroxyphenylglycolaldehyde + Ammonia + Hydrogen peroxide (R04893, EC 1.4.3.4). Catalysed by monoamine oxidase: XCV3541.
* L-Adrenaline => 3,4-Dihydroxymandelaldehyde. L-Adrenaline + H2O + Oxygen <=> 3,4-Dihydroxymandelaldehyde + Methylamine + Hydrogen peroxide (R02919, EC 1.4.3.4). Catalysed by monoamine oxidase: XCV3541.
* L-Metanephrine => 3-Methoxy-4-hydroxyphenylglycolaldehyde. L-Metanephrine + H2O + Oxygen <=> 3-Methoxy-4-hydroxyphenylglycolaldehyde + Hydrogen peroxide + Methylamine (R04894, EC 1.4.3.4). Catalysed by monoamine oxidase: XCV3541.
* 3,4-Dihydroxyphenylethyleneglycol <=> 3,4-Dihydroxymandelaldehyde. 3,4-Dihydroxyphenylethyleneglycol + NAD+ <=> 3,4-Dihydroxymandelaldehyde + NADH + H+ (R04880, EC 1.1.1.1). Catalysed by alcohol dehydrogenase: XCV2333; S-(hydroxymethyl)glutathione dehydrogenase / alcohol dehydrogenase: XCV0713, XCV0788.

Compounds on the reference map, across all species:
Pyruvate; Succinate; L-Tyrosine; Fumarate; Phenol; Acetoacetate; Succinate semialdehyde; 3,4-Dihydroxy-L-phenylalanine; Tyramine; Hydroquinone; Homogentisate; L-Noradrenaline; 2,5-Dihydroxybenzoate; 4-Hydroxyphenylacetate; L-Adrenaline; 4-Coumarate; Dopaquinone; 4-Maleylacetoacetate; 3,5-Diiodo-L-tyrosine; 4-Fumarylacetoacetate; 3,4-Dihydroxyphenylacetate; 3-(4-Hydroxyphenyl)pyruvate; Maleic acid; L-Dopachrome; Thyroxine; Rosmarinate; Maleylpyruvate; N-Methyltyramine; Triiodothyronine; 3-Fumarylpyruvate; 3-Iodo-L-tyrosine; 2-Oxohept-3-enedioate; 4-Chlorophenylacetate; Dopamine; 4-Hydroxyphenylacetaldehyde; (R)-3-(4-Hydroxyphenyl)lactate; 3,4-Dihydroxyphenylacetaldehyde; 3-(3,4-Dihydroxyphenyl)pyruvate; 5-Carboxy-2-oxohept-3-enedioate; 5,6-Dihydroxyindole-2-carboxylate; 5-Carboxymethyl-2-hydroxymuconate; 3-Amino-3-(4-hydroxyphenyl)propanoate; 2-Hydroxy-5-carboxymethylmuconate semialdehyde; 4-(L-Alanin-3-yl)-2-hydroxy-cis,cis-muconate 6-semialdehyde; 5-(L-Alanin-3-yl)-2-hydroxy-cis,cis-muconate 6-semialdehyde; 4-Hydroxyphenylacetyl-CoA; 2-Hydroxy-3-(4-hydroxyphenyl)propenoate; 3,4-Dihydroxyphenylethyleneglycol; 3,4-Dihydroxymandelaldehyde; 5,6-Dihydroxyindole; Indole-5,6-quinone; 3,4-Dihydroxymandelate; 3-Methoxy-4-hydroxyphenylacetaldehyde; Homovanillate; 3-Methoxy-4-hydroxyphenylglycolaldehyde; 3-Methoxy-4-hydroxymandelate; Gentisate aldehyde; 3-Methoxytyramine; L-Metanephrine; L-Normetanephrine; 3-Hydroxyphenylacetate; 3-Methoxy-4-hydroxyphenylethyleneglycol; 4-Hydroxyphenylacetylglutamic acid; p-Hydroxyphenylacetylglycine; 2-Hydroxyhepta-2,4-dienedioate; 2-Carboxy-2,3-dihydro-5,6-dihydroxyindole; 4-Hydroxyphenylethanol; Salidroside; Stizolobate; Stizolobinate; Hordenine; 2,4-Dihydroxyhept-2-enedioate; 3,4-Dihydroxyphenylpropanoate; Cysteinyldopa; Phaeomelanin; Eumelanin; 5,6-Indolequinone-2-carboxylic acid; (R)-3-(3,4-Dihydroxyphenyl)lactate; Atromentin

The pathway described above: Tyrosine metabolism - Xanthomonas euvesicatoria pv. vesicatoria
KEGG pathway xcv00350
Class: Metabolism > Amino acid metabolism

Modules complete in this genome:
* Tyrosine degradation, tyrosine => homogentisate (M00044)

Related pathways:
* Citrate cycle (TCA cycle); Phenylalanine metabolism; Phenylalanine, tyrosine and tryptophan biosynthesis; Pyruvate metabolism; Butanoate metabolism
